Biosynthesis of unsaturated fatty acids in Pseudomonas putida KT2440
Subsystem of Generated from BioCyc Pathway/Genome Database (SystemsBioinformatics/pub-data), a genome-scale metabolic model of Pseudomonas putida KT2440. It holds 3 reactions and 9 genes.
The model file names no subsystems; reactions are grouped by the subsystem or pathway that their identifiers have in BiGG, VMH, KEGG or MetaCyc, so a group may be only a fragment of its pathway.

1. rxn11715, EC 3.1.2.2
   (4Z,7Z,10Z,13Z,16Z,19Z)-docosahexaenoyl-CoA + H2O ⇌ (4Z,7Z,10Z,13Z,16Z,19Z)-docosahexaenoate + CoA + H+  (CCO-CYTOSOL)
   Genes: (PP_0418) or (PP_2318) or (PP_5356) or (PP_5331) or (PP_4975) or (PP_4762) or (PP_2308) or (PP_1466) or (PP_1218)
   Note: BIOCYC: RXN-16063

2. rxn11717, EC 3.1.2.2
   dihomo gamma-linolenoyl-CoA + H2O → di-homo-gamma-linolenate + CoA + H+  (CCO-CYTOSOL)
   Genes: (PP_1218) or (PP_1466) or (PP_2308) or (PP_4762) or (PP_4975) or (PP_5331) or (PP_5356) or (PP_0418) or (PP_2318)
   Note: BIOCYC: RXN-13435

3. Icosanoyl-CoA hydrolase, EC 3.1.2.2
   icosanoyl-CoA + H2O → arachidate + CoA + H+  (CCO-CYTOSOL)
   Genes: (PP_2318) or (PP_0418) or (PP_5356) or (PP_5331) or (PP_4975) or (PP_4762) or (PP_2308) or (PP_1466) or (PP_1218)
   Note: BIOCYC: RXN-9629

Genes: PP_0418, PP_2318, PP_5356, PP_5331, PP_4975, PP_4762, PP_2308, PP_1466, PP_1218